AGORA2 Streptococcus mutans TCI 399: Purine catabolism
Organism: Streptococcus mutans TCI 399
17 reactions and 19 genes.

reaction | equation | compartment | EC | gene rule | PMID
5aizc decarboxylase | 5-amino-1-(5-phospho-D-ribosyl)imidazole-4-carboxylate + H+ → 5-amino-1-(5-phospho-D-ribosyl)imidazole + CO2 | cytosol | 4.1.1.21 | (K3W_RS0100260 and K3W_RS0100255) or K3W_RS0100260 or K3W_RS0100255 | -
5-Hydroxyisourate amidohydrolase | 5-Hydroxyisourate + H2O ⇌ 5-Hydroxy-2-oxo-4-ureido-2,5-dihydro-1H-imidazole-5-carboxylate + H+ | cytosol | - | K3W_RS0105495 or WP_002263270.1 | -
Adenosine Deaminase | Adenosine + H2O + H+ → Inosine + Ammonium | cytosol | 3.5.4.4 | WP_002267283.1 or K3W_RS0105870 | -
Purine-Nucleoside Phosphorylase (Inosine) | Inosine + phosphate ⇌ Hypoxanthine + alpha-D-Ribose 1-phosphate | cytosol | 2.4.2.1, 2.4.2.15 | (K3W_RS0105575 or K3W_RS0105565) or (WP_002281174.1 or WP_002263213.1 or deoD) | -
Purine-Nucleoside Phosphorylase (Deoxyinosine) | Deoxyinosine + phosphate ⇌ 2-Deoxy-D-ribose 1-phosphate + Hypoxanthine | cytosol | 2.4.2.1, 2.4.2.4 | (K3W_RS0105575 or K3W_RS0105565) or (WP_002281174.1 or deoD or WP_002263213.1) | -
Purine-Nucleoside Phosphorylase (Deoxyadenosine) | 2-deoxyadenosine + phosphate ⇌ 2-Deoxy-D-ribose 1-phosphate + Adenine | cytosol | 2.4.2.1 | (K3W_RS0105565 or K3W_RS0105575) or (WP_002263213.1 or deoD or WP_002281174.1) | -
Purine-Nucleoside Phosphorylase (Deoxyguanosine) | Deoxyguanosine + phosphate ⇌ 2-Deoxy-D-ribose 1-phosphate + Guanine | cytosol | 2.4.2.1, 2.4.2.4 | (K3W_RS0105565 or K3W_RS0105575) or (WP_002281174.1 or WP_002263213.1 or deoD) | -
Guanine Deaminase | Guanine + H2O + H+ → Ammonium + Xanthine | cytosol | 3.5.4.3 | K3W_RS0105870 or WP_002267283.1 | -
Xanthine hydrolysis | H2O + Xanthine ⇌ 5-Ureido-4-imidazole carboxylate + H+ | cytosol | - | K3W_RS0105515 | -
5-Ureido-4-imidazole carboxylate hydrolase | 5-Ureido-4-imidazole carboxylate + H2O + 2 H+ ⇌ 4-Amino-5-imidazolecarboxylic acid + CO2 + Ammonium | cytosol | - | WP_002262731.1 or K3W_RS0101135 | -
Xanthine phosphoribosyltransferase, reversible | Diphosphate + Xanthosine 5-phosphate ⇌ 5-Phospho-alpha-D-ribose 1-diphosphate + Xanthine | cytosol | 2.4.2.22, 2.4.2.8 | K3W_RS0100060 or hpt | -
Purine-Nucleoside Phosphorylase (Guanosine) | Guanosine + phosphate ⇌ Guanine + alpha-D-Ribose 1-phosphate | cytosol | 2.4.2.1, 2.4.2.15 | (K3W_RS0105565 or K3W_RS0105575) or (deoD or WP_002263213.1 or WP_002281174.1) | -
Purine nucleoside:orthophosphate ribosyltransferase | Nebularine + phosphate ⇌ Purine + alpha-D-Ribose 1-phosphate | cytosol | - | WP_002263213.1 or deoD or WP_002281174.1 | -
Urate-3-ribonucleoside:orthophosphate D-ribosyltransferase | phosphate + Urate-3-ribonucleoside ⇌ alpha-D-Ribose 1-phosphate + Urate | cytosol | - | K3W_RS0105080 or WP_002262219.1 | -
N-Formiminoglycine hydroxylase | N-Formimidoylglycine ⇌ 4-Imidazolone + H2O + H+ | cytosol | - | K3W_RS0105515 | -
5-Nucleotidase (IMP) | H2O + IMP → Inosine + phosphate | cytosol | 3.1.3.5, 3.1.3.99 | K3W_RS0105490 | -
Ureidoglycine aminohydrolase | H2O + Ureidoglycine ⇌ Ammonium + (-)-Ureidoglycolate | cytosol | 3.5.3.26 | K3W_RS0101135 or WP_002262731.1 | -

Genes: K3W_RS0100260, K3W_RS0100255, K3W_RS0105495, WP_002263270.1, WP_002267283.1, K3W_RS0105870, K3W_RS0105515, K3W_RS0105490, WP_002263213.1, deoD, WP_002281174.1, K3W_RS0105565, K3W_RS0105575, WP_002262731.1, K3W_RS0101135, K3W_RS0105080, WP_002262219.1, K3W_RS0100060, hpt